Transport in Pseudomonas aeruginosa PAO1
Subsystem of pair7_40-310GAP (csiro/PLUM), a genome-scale metabolic model of Pseudomonas aeruginosa PAO1. It holds 121 reactions and 238 genes.
The model file names no subsystems; reactions are grouped by the subsystem or pathway that their identifiers have in BiGG, VMH, KEGG or MetaCyc, so a group may be only a fragment of its pathway.

1. 4-Aminobutyrate transport via ABC system
   4-Aminobutanoate [extracellular] + ATP [cytosol] + H2O [cytosol] → 4-Aminobutanoate [cytosol] + ADP [cytosol] + H+ [cytosol] + Phosphate [cytosol]
   Genes: braC and braD and braE and braF and braG

2. 4-Hydroxybenzoate transport
   4-Hydroxybenzoate [extracellular] + H+ [extracellular] ⇌ 4-Hydroxybenzoate [cytosol] + H+ [cytosol]
   Genes: pcaK

3. 5mta transport irreversible, extracellular
   5-Methylthioadenosine [cytosol] → 5-Methylthioadenosine [extracellular]

4. Aerobactin transport via ABC system
   Aerobactin [extracellular] + ATP [cytosol] + H2O [cytosol] → Aerobactin [cytosol] + ADP [cytosol] + H+ [cytosol] + Phosphate [cytosol]
   Genes: PA2912

5. acetate transport in/out via proton symport
   Acetate [extracellular] + H+ [extracellular] ⇌ Acetate [cytosol] + H+ [cytosol]

6. 2-oxoglutarate transport in via proton symport
   2-Oxoglutarate [extracellular] + H+ [extracellular] → 2-Oxoglutarate [cytosol] + H+ [cytosol]
   Genes: pcaT

7. 2-oxoglutarate transport in/out via proton symport
   2-Oxoglutarate [extracellular] + H+ [extracellular] ⇌ 2-Oxoglutarate [cytosol] + H+ [cytosol]
   Genes: PA5530

8. D-alanine transport in/out via proton symport
   D-Alanine [extracellular] + H+ [extracellular] ⇌ D-Alanine [cytosol] + H+ [cytosol]
   Genes: PA0789

9. L-alanine transport via ABC system
   L-Alanine [extracellular] + ATP [cytosol] + H2O [cytosol] → ADP [cytosol] + L-Alanine [cytosol] + H+ [cytosol] + Phosphate [cytosol]
   Genes: braC and braD and braE and braF and braG

10. probable AGCS sodium/alanine/glycine symporter
   L-Alanine [extracellular] + Sodium [extracellular] ⇌ L-Alanine [cytosol] + Sodium [cytosol]
   Genes: PA3461 or PA2252 or PA2533

11. Alginate production outer membrane protein
   Acetylated Alginate [cytosol] → Acetylated Alginate [extracellular]
   Genes: algE

12. allantoin transport in/out via proton symport
   Allantoin [extracellular] + H+ [extracellular] ⇌ Allantoin [cytosol] + H+ [cytosol]
   Genes: PA0443 or PA1419 or PA2073 or codB or PA0476 or PA5099

13. Arginine:Agmatine antiporter
   Agmatine [cytosol] + L-Arginine [extracellular] ⇌ Agmatine [extracellular] + L-Arginine [cytosol]
   Genes: PA1819

14. Arginine/ornithine antiporter
   L-Arginine [extracellular] + L-Ornithine [cytosol] ⇌ L-Arginine [cytosol] + L-Ornithine [extracellular]
   Genes: arcD

15. ascorbate transport in via proton symport
   L-Ascorbate [extracellular] + H+ [extracellular] → L-Ascorbate [cytosol] + H+ [cytosol]
   Genes: PA2073 or PA0166 or PA2938 or PA0476 or PA5099 or PA0352 or codB or PA0443 or PA1419 or uraA or PA1507

16. L-aspartate transport via ABC system, EC 3.6.3.21
   L-Aspartate [extracellular] + ATP [cytosol] + H2O [cytosol] → ADP [cytosol] + L-Aspartate [cytosol] + H+ [cytosol] + Phosphate [cytosol]
   Genes: (PA1256 and PA1257 and PA1258 and PA1260) or (PA4192 and PA4194 and PA4195) or (PA1339 and PA1340 and PA1341 and PA1342)

17. Butanediol transport in/out via proton symport
   (R,R)-2,3-Butanediol [extracellular] + H+ [extracellular] ⇌ (R,R)-2,3-Butanediol [cytosol] + H+ [cytosol]

18. butanesulfonate transport via ABC system
   ATP [cytosol] + butanesulfonate [extracellular] + H2O [cytosol] → ADP [cytosol] + butanesulfonate [cytosol] + H+ [cytosol] + Phosphate [cytosol]
   Genes: (PA2295 and PA2294) or (PA2308 and PA2307) or (PA3442 and PA3443)

19. cadmium transport out via antiport
   Cadmium [cytosol] + H+ [extracellular] → Cadmium [extracellular] + H+ [cytosol]
   Genes: czcA and czcB and czcC

20. choline transport via ABC system
   ATP [cytosol] + Choline [extracellular] + H2O [cytosol] → ADP [cytosol] + Choline [cytosol] + H+ [cytosol] + Phosphate [cytosol]
   Genes: ((PA3891 or PA5376) and (PA3890 or PA5377) and (PA5378 or PA3889)) or (PA3891 and PA3890 and PA3889 and PA3888)

21. citrate transport in/out via proton symport
   Citrate [extracellular] + H+ [extracellular] ⇌ Citrate [cytosol] + H+ [cytosol]
   Genes: citA

22. L-carnitine transport via ABC system
   ATP [cytosol] + L-Carnitine [extracellular] + H2O [cytosol] → ADP [cytosol] + L-Carnitine [cytosol] + H+ [cytosol] + Phosphate [cytosol]
   Genes: ((PA3891 or PA5376) and (PA3890 or PA5377) and (PA5378 or PA3889)) or (PA3891 and PA3890 and PA3889 and PA3888)

23. cytosine transport in via proton symport
   Cytosine [extracellular] + H+ [extracellular] → Cytosine [cytosol] + H+ [cytosol]
   Genes: PA0476 or PA1419 or codB or PA5099 or PA0443 or PA2073

24. L-cystine transport via ABC system
   ATP [cytosol] + L-Cystine [extracellular] + H2O [cytosol] → ADP [cytosol] + L-Cystine [cytosol] + H+ [cytosol] + Phosphate [cytosol]
   Genes: PA0314 and PA0313

25. L-cysteine transport via ABC system, EC 3.6.3.21
   ATP [cytosol] + L-Cysteine [extracellular] + H2O [cytosol] → ADP [cytosol] + L-Cysteine [cytosol] + H+ [cytosol] + Phosphate [cytosol]
   Genes: PA0314 and PA0313

26. Copper export via ATPase, EC 3.6.3, 3.6.3.4
   ATP [cytosol] + Cu2+ [cytosol] + H2O [cytosol] → ADP [cytosol] + Cu2+ [extracellular] + H+ [cytosol] + Phosphate [cytosol]
   Genes: PA3920

27. deoxyadenosine transport
   5'-Deoxyadenosine [cytosol] ⇌ 5'-Deoxyadenosine [extracellular]

28. ethanesulfonate transport via ABC system
   ATP [cytosol] + ethanesulfonate [extracellular] + H2O [cytosol] → ADP [cytosol] + ethanesulfonate [cytosol] + H+ [cytosol] + Phosphate [cytosol]
   Genes: (PA2295 and PA2294) or (PA2308 and PA2307) or (PA3442 and PA3443)

29. ethanol transport in/out via diffusion
   Ethanol [extracellular] ⇌ Ethanol [cytosol]

30. fatty-acid--CoA ligase (n-C14:0) transport
   ATP [cytosol] + CoA [cytosol] + Myristate; Fatty acid (n-C14:0) fa2 [extracellular] ⇌ AMP [cytosol] + Diphosphate [cytosol] + Tetradecanoyl-CoA (n-C14:0CoA) [cytosol]
   Genes: (fadD1 and PA1288) or (fadD1 and PA4589) or (fadD2 and PA4589) or (fadD2 and PA1288)

31. fatty-acid--CoA ligase (hexadecanoate) transport
   ATP [cytosol] + CoA [cytosol] + hexadecanoate (n-C16:0) [extracellular] ⇌ AMP [cytosol] + Palmitoyl-CoA (n-C16:0CoA) [cytosol] + Diphosphate [cytosol]
   Genes: (fadD1 and PA1288) or (fadD2 and PA1288) or (fadD1 and PA4589) or (fadD2 and PA4589)

32. iron (III) dicitrate transport via ABC system
   ATP [cytosol] + 2 Citrate [extracellular] + Fe3+ [extracellular] + H2O [cytosol] → ADP [cytosol] + 2 Citrate [cytosol] + Fe3+ [cytosol] + H+ [cytosol] + Phosphate [cytosol]
   Genes: fecA

33. Ferroxamine transport via ABC system
   ATP [cytosol] + Fe-enterobactin [extracellular] + H2O [cytosol] → ADP [cytosol] + Fe-enterobactin [cytosol] + H+ [cytosol] + Phosphate [cytosol]
   Genes: fepB and fepC and fepD and fepG and PA4156

34. ferrichrome transport via ABC system
   ATP [cytosol] + Ferrichrome [extracellular] + H2O [cytosol] → ADP [cytosol] + Ferrichrome [cytosol] + H+ [cytosol] + Phosphate [cytosol]
   Genes: PA2912

35. N-formyl-L-methionine transport via ABC system
   ATP [cytosol] + N-Formyl-L-methionine [extracellular] + H2O [cytosol] → ADP [cytosol] + N-Formyl-L-methionine [cytosol] + H+ [cytosol] + Phosphate [cytosol]
   Genes: PA5504

36. D-fructose transport via PEP:Pyr PTS
   D-Fructose [extracellular] + Phosphoenolpyruvate [cytosol] → D-Fructose 1-phosphate [cytosol] + Pyruvate [cytosol]
   Genes: fruA and fruI

37. fumarate transport in via proton symport (3 h+)
   Fumarate [extracellular] + 3 H+ [extracellular] → Fumarate [cytosol] + 3 H+ [cytosol]
   Genes: (PA0886 and PA0884 and PA0885) or (PA5169 and PA5167 and PA5168)

38. fumarate transport in/out via proton symport
   Fumarate [extracellular] + H+ [extracellular] ⇌ Fumarate [cytosol] + H+ [cytosol]
   Genes: dctA or PA0119

39. glucose 1-dehydrogenase (NADP) extracellular
   D-Glucose [extracellular] + NADP+ [cytosol] → D-Glucono-1,5-lactone [extracellular] + H+ [cytosol] + NADPH [cytosol]
   Genes: gcd

40. Gluconolactonase
   D-Glucono-1,5-lactone [extracellular] + H2O [cytosol] ⇌ D-Gluconate [extracellular] + H+ [cytosol]
   Genes: PA1740 or PA1293

41. 2-dehydro-D-gluconate reductase extracellular (NADPH) (irreversible)
   D-Gluconate [extracellular] + NADP+ [cytosol] → 2-Dehydro-D-gluconate [extracellular] + H+ [cytosol] + NADPH [cytosol]
   Genes: PA2264 and PA2265

42. 2-dehydro-D-gluconate transport (irreversible)
   2-Dehydro-D-gluconate [extracellular] → 2-Dehydro-D-gluconate [cytosol]
   Genes: PA2262

43. D-gluconate transport via proton symport
   D-Gluconate [extracellular] + H+ [extracellular] → D-Gluconate [cytosol] + H+ [cytosol]
   Genes: PA2322

44. gamma-butyrobetaine transport in via ABC system
   ATP [cytosol] + gamma-butyrobetaine [extracellular] + H2O [cytosol] → ADP [cytosol] + gamma-butyrobetaine [cytosol] + H+ [cytosol] + Phosphate [cytosol]
   Genes: ((PA3891 or PA5376) and (PA3890 or PA5377) and (PA5378 or PA3889)) or ((PA3891 or PA5376) and (PA3890 or PA5377) and (PA5378 or PA3889) and PA3888)

45. D-glucose transport via ABC system, EC 3.6.3.17
   ATP [cytosol] + D-Glucose [extracellular] + H2O [cytosol] → ADP [cytosol] + D-Glucose [cytosol] + H+ [cytosol] + Phosphate [cytosol]
   Genes: PA3190 and PA3189 and PA3188 and PA3187

46. L-glutamine transport via ABC system, EC 3.6.3.21
   ATP [cytosol] + L-Glutamine [extracellular] + H2O [cytosol] → ADP [cytosol] + L-Glutamine [cytosol] + H+ [cytosol] + Phosphate [cytosol]
   Genes: (PA5076 and PA5075 and (PA1256 or PA5074)) or (PA1256 and PA1257 and PA1258 and PA1260)

47. D-glutamate transport in via proton symport
   D-Glutamate [extracellular] + H+ [extracellular] → D-Glutamate [cytosol] + H+ [cytosol]
   Genes: gltS

48. glutarate transport via h+ symport
   Glutarate [extracellular] + H+ [extracellular] → Glutarate [cytosol] + H+ [cytosol]

49. L-glutamate transport via ABC system, EC 3.6.3.21
   ATP [cytosol] + L-Glutamate [extracellular] + H2O [cytosol] → ADP [cytosol] + L-Glutamate [cytosol] + H+ [cytosol] + Phosphate [cytosol]
   Genes: (PA1256 and PA1257 and PA1258 and PA1260) or (PA1339 and PA1340 and PA1341 and PA1342) or (PA4192 and PA4194 and PA4195)

50. Na+/glutamate symport
   L-Glutamate [extracellular] + Sodium [extracellular] → L-Glutamate [cytosol] + Sodium [cytosol]
   Genes: gltS

51. glycine betaine transport via ABC system
   ATP [cytosol] + Glycine betaine [extracellular] + H2O [cytosol] → ADP [cytosol] + Glycine betaine [cytosol] + H+ [cytosol] + Phosphate [cytosol]
   Genes: ((PA3891 or PA5376) and (PA3890 or PA5377) and (PA5378 or PA3889)) or ((PA3891 or PA5376) and (PA3890 or PA5377) and (PA5378 or PA3889) and PA3888) or (PA5094 and PA5095 and PA0030)

52. Glycerol-3-phosphate : phosphate antiporter
   sn-Glycerol 3-phosphate [extracellular] + Phosphate [cytosol] → sn-Glycerol 3-phosphate [cytosol] + Phosphate [extracellular]
   Genes: glpT

53. glycerol transport in/out via diffusion reversible
   Glycerol [cytosol] ⇌ Glycerol [extracellular]

54. probable AGCS sodium/alanine/glycine symporter
   Glycine [extracellular] + Sodium [extracellular] ⇌ Glycine [cytosol] + Sodium [cytosol]
   Genes: PA2252

55. H2O transport via diffusion
   H2O [extracellular] ⇌ H2O [cytosol]

56. hexanesulfonate transport via ABC system
   ATP [cytosol] + H2O [cytosol] + hexanesulfonate [extracellular] → ADP [cytosol] + H+ [cytosol] + hexanesulfonate [cytosol] + Phosphate [cytosol]
   Genes: (PA2295 and PA2294) or (PA2308 and PA2307) or (PA3442 and PA3443)

57. L-histidine transport via ABC system, EC 3.6.3.21
   ATP [cytosol] + H2O [cytosol] + L-Histidine [extracellular] → ADP [cytosol] + H+ [cytosol] + L-Histidine [cytosol] + Phosphate [cytosol]
   Genes: (PA1256 and PA1257 and PA1258 and PA1260) or (hisJ and hisM and PA2026 and hisQ)

58. H+/K+-exchanging ATPase
   ATP [cytosol] + H2O [cytosol] + H+ [cytosol] + K+ [extracellular] → ADP [cytosol] + 2 H+ [extracellular] + K+ [cytosol] + Phosphate [cytosol]
   Genes: kdpB or kdpC or kdpA

59. L-isoleucine transport via ABC system
   ATP [cytosol] + H2O [cytosol] + L-Isoleucine [extracellular] → ADP [cytosol] + H+ [cytosol] + L-Isoleucine [cytosol] + Phosphate [cytosol]
   Genes: (PA4862 and PA4861 and PA4859 and PA4860) or (braC and braD and braE and braF and braG) or (PA4909 and PA4910 and PA4912 and PA4913 and PA4911)

60. L-isoleucine transport in via proton symport
   L-Isoleucine [extracellular] + Sodium [extracellular] → L-Isoleucine [cytosol] + Sodium [cytosol]
   Genes: braB

61. potassium transport via ABC system, EC 3.6.3.10, 3.6.3.12
   ATP [cytosol] + H2O [cytosol] + K+ [extracellular] → ADP [cytosol] + H+ [cytosol] + K+ [cytosol] + Phosphate [cytosol]
   Genes: kdpA and kdpB and kdpC

62. potassium transport in/out via proton symport
   H+ [extracellular] + K+ [extracellular] ⇌ H+ [cytosol] + K+ [cytosol]
   Genes: trkH

63. L-lactate transport in via proton symport
   H+ [extracellular] + L-Lactate [extracellular] → H+ [cytosol] + L-Lactate [cytosol]
   Genes: lldP

64. L-leucine transport via ABC system
   ATP [cytosol] + H2O [cytosol] + L-Leucine [extracellular] → ADP [cytosol] + H+ [cytosol] + L-Leucine [cytosol] + Phosphate [cytosol]
   Genes: (braC and braD and braE and braF and braG) or (PA4862 and PA4861 and PA4859 and PA4860) or (PA4909 and PA4910 and PA4912 and PA4913 and PA4911)

65. L-leucine transport in/out via proton symport
   H+ [extracellular] + L-Leucine [extracellular] → H+ [cytosol] + L-Leucine [cytosol]
   Genes: braZ

66. L-leucine transport in via proton symport
   L-Leucine [extracellular] + Sodium [extracellular] → L-Leucine [cytosol] + Sodium [cytosol]
   Genes: braB

67. malonate transport
   Malonate [extracellular] + Sodium [extracellular] → Malonate [cytosol] + Sodium [cytosol]
   Genes: PA0215 and PA0216

68. D-malate transport in via proton symport
   H+ [extracellular] + D-Malate [extracellular] → H+ [cytosol] + D-Malate [cytosol]
   Genes: (PA0886 and PA0884 and PA0885) or PA0119 or (PA5169 and PA5167 and PA5168) or dctA

69. D-mannose transport via ABC system
   ATP [cytosol] + H2O [cytosol] + D-Mannose [extracellular] → ADP [cytosol] + H+ [cytosol] + D-Mannose [cytosol] + Phosphate [cytosol]
   Genes: PA2338 and PA2339 and PA2340 and PA2341

70. D-methionine transport via ABC system
   ATP [cytosol] + H2O [cytosol] + D-Methionine [extracellular] → ADP [cytosol] + H+ [cytosol] + D-Methionine [cytosol] + Phosphate [cytosol]
   Genes: PA5504 or (PA2351 and PA5503 and PA5505)

71. L-methionine transport via ABC system
   ATP [cytosol] + H2O [cytosol] + L-Methionine [extracellular] → ADP [cytosol] + H+ [cytosol] + L-Methionine [cytosol] + Phosphate [cytosol]
   Genes: PA5504

72. D-mannitol transport via ABC system
   ATP [cytosol] + H2O [cytosol] + D-Mannitol [extracellular] → ADP [cytosol] + H+ [cytosol] + D-Mannitol [cytosol] + Phosphate [cytosol]
   Genes: PA2338 and PA2339 and PA2340 and PA2341

73. manganese transport via ABC system, EC 3.6.3.35
   ATP [cytosol] + H2O [cytosol] + Mn2+ [extracellular] → ADP [cytosol] + H+ [cytosol] + Mn2+ [cytosol] + Phosphate [cytosol]
   Genes: PA2407 and PA2409 and PA2408

74. molybdate transport via ABC system, EC 3.6.3.29
   ATP [cytosol] + H2O [cytosol] + Molybdate [extracellular] → ADP [cytosol] + H+ [cytosol] + Molybdate [cytosol] + Phosphate [cytosol]
   Genes: modA and modB and modC

75. methanesulfonate transport via ABC system
   ATP [cytosol] + H2O [cytosol] + Methanesulfonate [extracellular] → ADP [cytosol] + H+ [cytosol] + Methanesulfonate [cytosol] + Phosphate [cytosol]
   Genes: (PA2295 and PA2294) or (PA2308 and PA2307) or (PA3442 and PA3443)

76. muconate transport in via proton symport
   H+ [extracellular] + cis,cis-muconate [extracellular] ⇌ H+ [cytosol] + cis,cis-muconate [cytosol]
   Genes: mucK

77. NADH dehydrogenase (ubiquinone-8 & 2 protons)
   3 H+ [cytosol] + NADH [cytosol] + Ubiquinone-8 [cytosol] → 2 H+ [extracellular] + NAD+ [cytosol] + Ubiquinol-8 [cytosol]
   Genes: nuoA and nuoB and nuoD and nuoE and nuoF and nuoG and nuoH and nuoI and nuoJ and nuoK and nuoL and nuoM and nuoN

78. sodium transport in/out via proton antiport (one H+)
   H+ [extracellular] + Sodium [cytosol] ⇌ H+ [cytosol] + Sodium [extracellular]
   Genes: nhaP or PA5021 or PA3660

79. nitrite transport out via proton antiport
   H+ [extracellular] + Nitrite [cytosol] → H+ [cytosol] + Nitrite [extracellular]
   Genes: narK1 or narK2

80. nitrate transport in via proton symport
   H+ [extracellular] + Nitrate [extracellular] → H+ [cytosol] + Nitrate [cytosol]
   Genes: nasA

81. 2-oxohexanedioic acid transport in via proton symport
   H+ [extracellular] + 2-oxohexanedioic acid [extracellular] → H+ [cytosol] + 2-oxohexanedioic acid [cytosol]
   Genes: pcaT

82. orotate efflux via proton symport
   H+ [cytosol] + Orotate [cytosol] → H+ [extracellular] + Orotate [extracellular]
   Genes: (PA5169 and PA5167 and PA5168) or (PA0886 and PA0884 and PA0885) or dctA or PA0119

83. A-band LPS efflux transporter via ABC system
   Pseudomonas aeruginosa A-band lipopolysaccharide [cytosol] + ATP [cytosol] + H2O [cytosol] → Pseudomonas aeruginosa A-band lipopolysaccharide [extracellular] + ADP [cytosol] + H+ [cytosol] + Phosphate [cytosol]
   Genes: wzm and wzt

84. peptide transport in via ABC transport
   ATP [cytosol] + H2O [cytosol] + peptide [extracellular] → ADP [cytosol] + H+ [cytosol] + peptide [cytosol] + Phosphate [cytosol]
   Genes: PA1807 and PA1808 and PA1809 and PA1810

85. L-phenylalanine transport in/out via proton symport
   H+ [extracellular] + L-Phenylalanine [extracellular] ⇌ H+ [cytosol] + L-Phenylalanine [cytosol]

86. L-phenylalanine transport in/out via proton symport
   H+ [extracellular] + L-Phenylalanine [extracellular] → H+ [cytosol] + L-Phenylalanine [cytosol]
   Genes: aroP1 or aroP2

87. phosphate transport via ABC system, EC 3.6.3.27
   ATP [cytosol] + H2O [cytosol] + Phosphate [extracellular] → ADP [cytosol] + H+ [cytosol] + 2 Phosphate [cytosol]
   Genes: pstA and pstB and pstC and pstS

88. phosphate transport in/out via proton symporter
   H+ [extracellular] + Phosphate [extracellular] ⇌ H+ [cytosol] + Phosphate [cytosol]
   Genes: PA0450 or PA5207 or PA4292

89. phosphonate transport via ABC system
   ATP [cytosol] + H2O [cytosol] + Phosphonate [extracellular] → ADP [cytosol] + H+ [cytosol] + Phosphate [cytosol] + Phosphonate [cytosol]
   Genes: (PA3314 and PA3313 and PA3315 and PA3316) or (PA3376 and PA3375) or (phnC and PA3383 and phnE)

90. PQS release
   2-heptyl-3-hydroxy-4-quinolone [cytosol] ⇌ 2-heptyl-3-hydroxy-4-quinolone [extracellular]

91. proline betaine transport in via ABC system, EC 3.6.3.32
   ATP [cytosol] + H2O [cytosol] + proline betaine [extracellular] → ADP [cytosol] + H+ [cytosol] + Phosphate [cytosol] + proline betaine [cytosol]
   Genes: ((PA3891 or PA5376) and (PA3890 or PA5377) and (PA5378 or PA3889)) or (PA3891 and PA3890 and PA3889 and PA3888)

92. L-proline transport via ABC system
   ATP [cytosol] + H2O [cytosol] + L-Proline [extracellular] → ADP [cytosol] + H+ [cytosol] + Phosphate [cytosol] + L-Proline [cytosol]
   Genes: ((PA3891 or PA5376) and (PA3890 or PA5377) and (PA5378 or PA3889)) or (PA5094 and PA5095 and PA0030)

93. putrescine transport via ABC system, EC 3.6.3.31
   ATP [cytosol] + H2O [cytosol] + Putrescine [extracellular] → ADP [cytosol] + H+ [cytosol] + Phosphate [cytosol] + Putrescine [cytosol]
   Genes: (PA0326 and PA0325 and PA0324 and PA0323) or (PA3254 and PA3252 and PA3253 and PA3250) or (PA0206 and PA0205 and PA0204 and PA0203) or (potA and potB and potC and potD) or (PA0603 and PA0605 and PA0606 and (PA0604 or PA0602)) or (spuD and spuE and spuF and spuG and spuH)

94. D-ribose transport via ABC system, EC 3.6.3.17
   ATP [cytosol] + H2O [cytosol] + D-Ribose [extracellular] → ADP [cytosol] + H+ [cytosol] + Phosphate [cytosol] + D-Ribose [cytosol]
   Genes: (rbsA and rbsB and rbsC) or (PA0136 and PA0137 and PA0138)

95. spermidine transport via ABC system, EC 3.6.3.31
   ATP [cytosol] + H2O [cytosol] + Spermidine [extracellular] → ADP [cytosol] + H+ [cytosol] + Phosphate [cytosol] + Spermidine [cytosol]
   Genes: (PA0206 and PA0205 and PA0204 and PA0203) or (PA3254 and PA3252 and PA3253 and PA3250) or (PA0326 and PA0325 and PA0324 and PA0323) or (PA0603 and PA0605 and PA0606 and (PA0604 or PA0602)) or (potA and potB and potC and potD)

96. Succinate efflux via proton symport
   H+ [cytosol] + Succinate [cytosol] → H+ [extracellular] + Succinate [extracellular]
   Genes: dctA or PA0119

97. sulfate transport via ABC system, EC 3.6.3.25
   ATP [cytosol] + H2O [cytosol] + Sulfate [extracellular] → ADP [cytosol] + H+ [cytosol] + Phosphate [cytosol] + Sulfate [cytosol]
   Genes: cysA and cysP and cysT and cysW and sbp

98. taurine transport via ABC system, EC 3.6.3.36
   ATP [cytosol] + H2O [cytosol] + Taurine [extracellular] → ADP [cytosol] + H+ [cytosol] + Phosphate [cytosol] + Taurine [cytosol]
   Genes: PA3938 and PA3937 and PA3936

99. Thiamine transport in via proton symport
   H+ [extracellular] + Thiamin [extracellular] → H+ [cytosol] + Thiamin [cytosol]
   Genes: codB or PA0443 or PA2073 or PA0476 or PA1419 or PA5099

100. trehalose transport via PEP:Pyr PTS, EC 2.7.1.69
   Phosphoenolpyruvate [cytosol] + Trehalose [extracellular] → Pyruvate [cytosol] + alpha,alpha'-Trehalose 6-phosphate [cytosol]
   Genes: PA3760

101. L-tryptophan transport in via proton symport
   H+ [extracellular] + L-Tryptophan [extracellular] → H+ [cytosol] + L-Tryptophan [cytosol]
   Genes: aroP2 or aroP1

102. L-tyrosine transport in/out via proton symport
   H+ [extracellular] + L-Tyrosine [extracellular] → H+ [cytosol] + L-Tyrosine [cytosol]
   Genes: aroP2 or aroP1

103. uracil transport in/out via proton symport
   H+ [extracellular] + Uracil [extracellular] ⇌ H+ [cytosol] + Uracil [cytosol]
   Genes: PA1507 or PA2938 or PA0443 or codB or PA0476 or PA1419 or PA2073 or PA5099 or PA1519 or uraA or PA0166 or PA0352

104. L-valine transport via ABC system
   ATP [cytosol] + H2O [cytosol] + L-Valine [extracellular] → ADP [cytosol] + H+ [cytosol] + Phosphate [cytosol] + L-Valine [cytosol]
   Genes: (braC and braD and braE and braF and braG) or (PA4862 and PA4861 and PA4859 and PA4860) or (PA4909 and PA4910 and PA4912 and PA4913 and PA4911)

105. L-valine transport in via proton symport
   Sodium [extracellular] + L-Valine [extracellular] → Sodium [cytosol] + L-Valine [cytosol]
   Genes: braB

106. xanthine transport in via proton symport
   H+ [extracellular] + Xanthine [extracellular] → H+ [cytosol] + Xanthine [cytosol]
   Genes: codB or PA0476 or PA5099 or PA1519 or PA1419 or PA0166 or PA0352 or PA2938 or PA0443 or PA2073 or uraA or PA1507

107. D-xylose transport via ABC system
   ATP [cytosol] + H2O [cytosol] + D-Xylose [extracellular] → ADP [cytosol] + H+ [cytosol] + Phosphate [cytosol] + D-Xylose [cytosol]
   Genes: rbsC

108. beta-Alanine transport in via proton symport
   beta-Alanine [extracellular] + H+ [extracellular] → beta-Alanine [cytosol] + H+ [cytosol]

109. citrate transport in via Mg complex
   Citrate [extracellular] + H+ [extracellular] + Mg [extracellular] → Citrate [cytosol] + H+ [cytosol] + Mg [cytosol]
   Genes: PA5468

110. magnesium transport in/out via permease (no H+)
   Mg [cytosol] ⇌ Mg [extracellular]
   Genes: corA

111. magnesium transport via ABC system irreversible
   ATP [cytosol] + H2O [cytosol] + Mg [extracellular] → ADP [cytosol] + H+ [cytosol] + Mg [cytosol] + Phosphate [cytosol]
   Genes: mgtA

112. magnesium transport into cell
   Mg [extracellular] → Mg [cytosol]
   Genes: mgtE

113. cobalt transport in/out via permease (no H+)
   Co2+ [cytosol] ⇌ Co2+ [extracellular]
   Genes: corA

114. cobalt transport in/out via permease (no H+)
   Co2+ [extracellular] → Co2+ [cytosol]
   Genes: mgtE

115. cytochrome-c oxidase
   2 Ferrocytochrome c [cytosol] + 4 H+ [cytosol] + 0.5 O2 [cytosol] → 2 Ferricytochrome c [cytosol] + H2O [cytosol] + 2 H+ [extracellular]
   Genes: (PA4133 and coIII and ccoO1 and ccoP1) or (coIII and ccoN1 and ccoO1 and ccoP2) or (coIII and ccoN2 and ccoO2 and ccoP1) or (PA1856 and coIII and ccoO2 and ccoP2) or (coIII and ccoN2 and ccoO1 and ccoP1) or (coIII and ccoN1 and ccoO2 and ccoP2) or (PA1856 and coIII and ccoO2 and ccoP1) or (coIII and ccoN1 and ccoO2 and ccoP1) or (PA4133 and coIII and ccoO1 and ccoP2) or (coIII and ccoN2 and ccoO2 and ccoP2) or (coIII and ccoN2 and ccoO1 and ccoP2) or (coIII and ccoN1 and ccoO1 and ccoP1) or (PA1856 and coIII and ccoO1 and ccoP2) or (PA4133 and coIII and ccoO2 and ccoP1) or (PA1856 and coIII and ccoO1 and ccoP1) or (PA4133 and coIII and ccoO2 and ccoP2)

116. cytochrome-c reductase (ubiquinone)
   2 Ferricytochrome c [cytosol] + Ubiquinol-8 [cytosol] → 2 Ferrocytochrome c [cytosol] + 2 H+ [extracellular] + Ubiquinone-8 [cytosol]
   Genes: PA4431 and PA4430 and PA4429

117. nickel transport via ABC system, EC 3.6.3.24
   ATP [cytosol] + H2O [cytosol] + Ni2+ [extracellular] → ADP [cytosol] + H+ [cytosol] + Ni2+ [cytosol] + Phosphate [cytosol]
   Genes: PA1807 and PA1808 and PA1809 and PA1810

118. nickel transport in/out via permease (no H+)
   Ni2+ [cytosol] ⇌ Ni2+ [extracellular]
   Genes: corA

119. zinc transport out via ABC system
   ATP [cytosol] + H2O [cytosol] + Zinc [cytosol] → ADP [cytosol] + H+ [cytosol] + Phosphate [cytosol] + Zinc [extracellular]
   Genes: PA5498 and znuB and znuC

120. zinc transport in via ABC system
   ATP [cytosol] + H2O [cytosol] + Zinc [extracellular] → ADP [cytosol] + H+ [cytosol] + Phosphate [cytosol] + Zinc [cytosol]
   Genes: PA5498 and znuB and znuC

121. zinc transport out via antiport
   H+ [extracellular] + Zinc [cytosol] → H+ [cytosol] + Zinc [extracellular]
   Genes: czcA and czcB and czcC

Genes: PA2264, PA2265, PA2262, braC, braD, braE, braF, braG, pcaK, PA2912, pcaT, PA5530, PA0789, PA3461, PA2252, PA2533, algE, PA0443, PA1419, PA2073, codB, PA0476, PA5099, PA1819, arcD, PA0166, PA2938, PA0352, uraA, PA1507, PA1256, PA1257, PA1258, PA1260, PA4192, PA4194, PA4195, PA1339, PA1340, PA1341, PA1342, PA2295, PA2294, PA2308, PA2307, PA3442, PA3443, czcA, czcB, czcC, PA3891, PA5376, PA3890, PA5377, PA5378, PA3889, PA3888, PA5468, citA, corA, mgtE, PA4133, coIII, ccoO1, ccoP1, ccoN1, ccoP2, ccoN2, ccoO2, PA1856, PA4431, PA4430, PA4429, PA0314, PA0313, PA3920, fadD1, PA1288, PA4589, fadD2, fecA, fepB, fepC, fepD, fepG, PA4156, PA5504, fruA, fruI, PA0886, PA0884, PA0885, PA5169, PA5167, PA5168, dctA, PA0119, gcd, PA1740, PA1293, PA2322, PA3190, PA3189, PA3188, PA3187, PA5076, PA5075, PA5074, gltS, PA5094, PA5095, PA0030, glpT, hisJ, hisM, PA2026, hisQ, kdpB, kdpC, kdpA, PA4862, PA4861, PA4859, PA4860, PA4909, PA4910, PA4912, PA4913, PA4911, braB, trkH, lldP, braZ, PA0215, PA0216, PA2338, PA2339, PA2340, PA2341, PA2351, PA5503, PA5505, mgtA, PA2407, PA2409, PA2408, modA, modB, modC, mucK, nuoA, nuoB, nuoD, nuoE, nuoF, nuoG, nuoH, nuoI, nuoJ, nuoK, nuoL, nuoM, nuoN, nhaP, PA5021, PA3660, PA1807, PA1808, PA1809, PA1810, narK1, narK2, nasA, wzm, wzt, aroP1, aroP2, pstA, pstB, pstC, pstS, PA0450, PA5207, PA4292, PA3314, PA3313, PA3315, PA3316, PA3376, PA3375, phnC, PA3383, phnE, PA0326, PA0325, PA0324, PA0323, PA3254, PA3252, PA3253, PA3250, PA0206, PA0205, PA0204, PA0203, potA, potB, potC, potD, PA0603, PA0605, PA0606, PA0604, PA0602, spuD, spuE, spuF, spuG, spuH, rbsA, rbsB, rbsC, PA0136, PA0137, PA0138, cysA, cysP, cysT, cysW, sbp, PA3938, PA3937, PA3936, PA3760, PA1519, PA5498, znuB, znuC